NP_bin_42_pep (JianfengLiu1/Biohydrogen_GEMs_iMeta): Exchange and demand reactions
Organism: an organism or community that the file does not name
166 reactions.

Boundary reactions, extracellular space, leaves the system: Alpha L Arabinan; 3 hydroxyhexanoic acid; 4-aminobenzoate-glutamate; L Arabinitol; L Arabinitol; Acetate; Acetaldehyde; N-Acetylneuraminate; R Acetoin; Ala L asp L; Ala L glu L; Ala-L-Thr-L; L-Alanine; Ala-Gln; Ala-His; Ala-Leu; D-Alanyl-D-alanine; N-Acetyl-D-glucosamine(anhydrous)N-Acetylmuramic acid; L-Arabinose; Arbutin 6-phosphate; L-Arginine; L-Asparagine; L-Aspartate; (R)-3-Hydroxybutanoate; Benzoate; Cellobiose; Cys Gly; Methanethiol; Choline; Choline sulfate; Citrate; CO2; Carbon monoxide; Coenzyme A; L-Cysteine; Cytidine; Decanoate (n-C10:0); Deoxycytidine; Dodecanoate (n-C12:0); Dextrin; Deoxyribose; Fe(III)dicitrate; Ferrypyoverdine P putida KT2440 specific; Beta D-Galactose; D-Galactose; Galactomannan(n=4 repeat units mannose, alpha-1,4 man); Galactomannan(n=6 repeat units mannose, alpha-1,4 man); Galactitol; D-Galacturonate; Glycolaldehyde; Glucomannan (n=4 repeat units, glc beta-1,4 man); Glucomannan (n=6 repeat units, glc beta-1,4 man); L-Glutamine; L-Glutamate; Beta-1,3/1,4-glucan (Barley, n=4, Glc beta1->3,4 Glc); Beta-1,3/1,4-glucan (Barley, n=6, Glc beta1->3,4 Glc); Gly asn L; Gly asp L; Gly-Cys; Glycine; Gly-Gln; Gly glu L; Gly-Leu; Gly-Met; Gly-Phe; Gly pro L C7H12N2O3; Gly-Tyr; Glycine betaine; Glycerol 3-phosphate; Glycine-glycine-glutamine tripeptide; Reduced glutathione; Guanine; Hexadecanoate (n-C16:0); L-Histidine; Hydroquinone; Hexanoate (n-C6:0); L-Isoleucine; Lactose; L-Leucine; Lipoate; Laminaribiose; L-Lysine; Lysine-glutamine-glycine tripeptide; L-Malate; Maltose; 2(alpha-D-Mannosyl-6-phosphate)-D-glycerate; Mannotetraose; Methanol; Met L ala L C8H16N2O3S; D-Methionine; L-Methionine; 1-O-methyl-Beta-D-glucuronate; L Methionine S oxide; O2; Octadecanoate (n-C18:0); Octadecenoate (n-C18:1); Octanoate (n-C8:0); Ornithine; L-Phenylalanine; Propanoyl phosphate; L-Proline; Proline-histidine-glutamine tripeptide; Putrescine; Pyoverdine P putida specific; Raffinose; D-Ribose; Riboflavin C17H20N4O6; L-Rhamnose; D-Sorbitol; L-Serine; Serine-glutamine-glycine tripeptide; Spermidine; Succinate; D-Tagaturonate; Taurine; Thiamin; L-Threonine; Thymine; L-Tryptophan; Tetradecanoate (n-C14:0); Tetradecenoate (n-C14:1); L-Tyrosine; Uracil; L-Valine; Xanthosine; Xylotriose; D-Xylose; Xylan (4 backbone units, 1 glcur side chain); Xylobiose; GLCN; L-Inositol; D-Mannitol; Glycerol; Coniferol; Formate; D-Fructose; D-Mannose; TRHL; Pyruvate; Methanamine; Oxalate; Sucrose.

Boundary reactions, extracellular space, both ways: Calcium; Cadmium; Chloride; Co2+; Copper; Fe2+; Iron (Fe3+); Hydrogen; Hydrogen peroxide; H2O; Hydrogen sulfide; H+; Hydroxylamine; Potassium; Magnesium; Manganese; Sodium; Ammonium; Phosphate; Sulfite; Sulfate; Zinc.

Boundary reactions, cytosol, leaves the system: Lipoate (protein bound); Glycolaldehyde.